One subsystem of 1163741.3 (emmamglass/PATHGENN), a genome-scale metabolic model of Helicobacter pylori Shi169: 4 reactions and 4 genes.
The model file names no subsystems; reactions are grouped by the subsystem or pathway that their identifiers have in BiGG, VMH, KEGG or MetaCyc, so a group may be only a fragment of its pathway.
Identifiers like rhj:HZY79_12550 are KEGG genes, often of other species, which seem to stand in for this genome's matching genes.

1. NAD-dependent threonine 4-phosphate dehydrogenase, EC 1.1.1.262
   4-(Phosphonooxy)-threonine + NAD <=> 2-Amino-3-oxo-4-phosphonooxybutyrate + NADH + H+  (cytosol)
   Genes: rhj:HZY79_12550 or hpy:HP1583

2. rxn05116
   H+ + 2-Amino-3-oxo-4-phosphonooxybutyrate => 3-Amino-2-oxopropyl phosphate + CO2  (cytosol)
   Genes: rhj:HZY79_12550 or hpy:HP1583

3. pyridoxine 5'-phosphate synthase, EC 2.6.99.2
   3-Amino-2-oxopropyl phosphate + 1-deoxy-D-xylulose5-phosphate => Pyridoxine phosphate + 2 H2O + Phosphate + H+  (cytosol)
   Genes: hps:HPSH_08235

4. O-Phospho-4-hydroxy-L-threonine phospho-lyase (adding water), EC 4.2.3.1
   H2O + 4-(Phosphonooxy)-threonine => 4-Hydroxy-L-threonine + Phosphate  (cytosol)
   Genes: hhq:HPSH169_00470

Genes: rhj:HZY79_12550, hpy:HP1583, hps:HPSH_08235, hhq:HPSH169_00470

Subsystem: Vitamin B6 metabolism